One subsystem of AGORA2 Helicobacter pylori GAM105Ai, a genome-scale metabolic model of Helicobacter pylori GAM105Ai, version 2.01: 3 reactions and 4 genes.
Reactions are grouped by the subsystem they have in other AGORA2 strains.

1. Inositol-1, 4, 5-Trisphosphate 3-Kinase
   ATP + 1D-myo-inositol 1,4,5-trisphosphate(6-) => ADP + H+ + 1D-myo-inositol 1,3,4,5-tetrakisphosphate(8-)  (cytoplasm)
   Genes: WP_001928127.1 or HMPREF1394_RS07595

2. myo-Inositol-hexakisphosphate 6-phosphohydrolase
   H2O + myo-inositol hexakisphosphate(12-) <=> myo-inositol 1,3,4,5,6-pentakisphosphate(10-) + phosphate  (cytoplasm)
   Genes: HMPREF1394_RS09240

3. ATP:1-phosphatidyl-1D-myo-inositol-4-phosphate 5-phosphotransferase
   ATP + 1-phosphatidyl-1D-myo-inositol 4-phosphate(3-) <=> ADP + H+ + phosphatidylinositol 4,5-bisphosphate  (cytoplasm)
   Genes: WP_001164313.1

Genes: WP_001928127.1, HMPREF1394_RS07595, HMPREF1394_RS09240, WP_001164313.1

Subsystem: Inositol phosphate metabolism